L_lactis_3A (DriesClose/Validation-PaRMMoSaHN): L-lysine biosynthesis II
Organism: an organism or community that the file does not name
9 reactions and 9 genes.

reaction | equation | compartment | EC | gene rule | PMID
rxn00337_c0: ATP:L-aspartate 4-phosphotransferase | ATP + L-Aspartate ⇌ ADP + 4-Phospho-L-aspartate | cytosol | 2.7.2.4 | EABAIN_04025 | -
rxn01643_c0: L-Aspartate-4-semialdehyde:NADP+ oxidoreductase (phosphorylating) | Phosphate + NADP + L-Aspartate4-semialdehyde ⇌ H+ + NADPH + 4-Phospho-L-aspartate | cytosol | 1.2.1.11 | EABAIN_08735 | -
rxn01644_c0: L-Aspartate-4-semialdehyde hydro-lyase (adding pyruvate and cyclizing) | Pyruvate + L-Aspartate4-semialdehyde → H2O + H+ + (2S,4S)-4-Hydroxy-2,3,4,5-tetrahydrodipicolinate | cytosol | 4.3.3.7, 4.2.1.52 | EABAIN_08725 | -
rxn02928_c0: 2,3,4,5-Tetrahydrodipicolinate:NAD+ oxidoreductase | H+ + NADH + (2S,4S)-4-Hydroxy-2,3,4,5-tetrahydrodipicolinate → H2O + NAD + tetrahydrodipicolinate | cytosol | 1.17.1.8, 1.3.1.26 | EABAIN_08045 | -
rxn02929_c0: 2,3,4,5-Tetrahydrodipicolinate:NADP+ oxidoreductase | H+ + NADPH + (2S,4S)-4-Hydroxy-2,3,4,5-tetrahydrodipicolinate → H2O + NADP + tetrahydrodipicolinate | cytosol | 1.17.1.8, 1.3.1.26 | EABAIN_08045 | -
rxn01972_c0: N6-Acetyl-LL-2,6-diaminoheptanedioate amidohydrolase | H2O + N-acetyl-LL-2,6-diaminopimelate → Acetate + LL-2,6-Diaminopimelate | cytosol | 3.5.1.47, 3.1.1.62 | EABAIN_01615 or EABAIN_05455 or EABAIN_13060 | -
rxn01974_c0: LL-2,6-Diaminoheptanedioate 2-epimerase | LL-2,6-Diaminopimelate ⇌ meso-2,6-Diaminopimelate | cytosol | 5.1.1.7 | - | -
rxn00313_c0: meso-2,6-diaminoheptanedioate carboxy-lyase (L-lysine-forming) | H+ + meso-2,6-Diaminopimelate → CO2 + L-Lysine | cytosol | 4.1.1.20 | EABAIN_06900 | -
rxn03030_c0: Acetyl-CoA:L-2,3,4,5-tetrahydrodipicolinate N2-acetyltransferase | CoA + L-2-Acetamido-6-oxopimelate → H2O + Acetyl-CoA + tetrahydrodipicolinate | cytosol | 2.3.1.89 | EABAIN_01610 | -